Pathway: Metabolic pathways - Harmonia axyridis (harlequin ladybird) (part 6 of 8)
KEGG pathway haxr01100
Organism: Harmonia axyridis (harlequin ladybird) (Eukaryotes > Animals > Insects > Coleoptera)
The steps and any description are KEGG's general ones. This genome's genes are matched to them by orthology.
Only part of this genome's gene assignments is listed here.

## Further reactions
  NAD+ <=> Nicotinamide. NAD+ + Protein N6-acetyl-L-lysine + H2O <=> Nicotinamide + Protein lysine + O-Acetyl-ADP-ribose + H+ (R10634, EC 2.3.1.286). Catalysed by NAD-dependent protein deacetylase sirtuin 2: 123671284; NAD-dependent protein deacetylase/lipoamidase sirtuin 4: Sirt4; NAD-dependent protein deacetylase sirtuin 5: 123685637; NAD-dependent protein deacetylase sirtuin 6: 123673166; NAD-dependent protein deacetylase sirtuin 7: 123672570.
  NAD+ <=> NADP+. NADPH + NAD+ + H+ <=> NADP+ + NADH + H+ (R13176, EC 7.1.1.1). Catalysed by proton-translocating NAD(P)+ transhydrogenase: 123679243.
  dGDP <=> dGMP. ATP + dGMP <=> ADP + dGDP (R02090, EC 2.7.4.8). Catalysed by guanylate kinase: 123680707.
  dCDP <=> dCMP. ATP + dCMP <=> ADP + dCDP (R01665, EC 2.7.4.14). Catalysed by UMP-CMP kinase: 123684038, Dak1.
  Links Enzyme N6-(lipoyl)lysine + 4-Methyl-2-oxopentanoate and [Dihydrolipoyllysine-residue (2-methylpropanoyl)transferase] S-(3-methylbutanoyl)dihydrolipoyllysine. 4-Methyl-2-oxopentanoate + Enzyme N6-(lipoyl)lysine <=> [Dihydrolipoyllysine-residue (2-methylpropanoyl)transferase] S-(3-methylbutanoyl)dihydrolipoyllysine + CO2 (R01702, EC 1.2.4.4). Catalysed by 2-oxoisovalerate dehydrogenase E1 component subunit alpha: BckdhA; 2-oxoisovalerate dehydrogenase E1 component subunit beta: BckdhB.
  L-Arginine <=> N(omega)-Hydroxyarginine. L-Arginine + Oxygen + NADPH + H+ <=> N(omega)-Hydroxyarginine + NADP+ + H2O (R00558, EC 1.14.13.39). Catalysed by nitric-oxide synthase, brain: Nos (123680417).
  N(omega)-Hydroxyarginine <=> Nitric oxide. NADPH + 2 N(omega)-Hydroxyarginine + 2 Oxygen + H+ <=> NADP+ + 2 Nitric oxide + 2 L-Citrulline + 2 H2O (R00111, EC 1.14.13.39). Catalysed by nitric-oxide synthase, brain: Nos.
  4-Aminobutanoate <=> Homocarnosine. Homocarnosine + H2O <=> 4-Aminobutanoate + L-Histidine (R01992, EC 3.4.13.18). Catalysed by cytosolic nonspecific dipeptidase: 123680440.
  L-Citrulline <=> L-Arginine. 2 L-Arginine + 4 Oxygen + 3 NADPH + 3 H+ <=> 2 Nitric oxide + 2 L-Citrulline + 3 NADP+ + 4 H2O (R00557, EC 1.14.13.39). Catalysed by nitric-oxide synthase, brain: Nos.
  Pyridoxal phosphate <=> Pyridoxamine phosphate. Pyridoxamine phosphate + H2O + Oxygen <=> Pyridoxal phosphate + Ammonia + Hydrogen peroxide (R00277, EC 1.4.3.5). Catalysed by pyridoxamine 5'-phosphate oxidase: 123674556.
  Pyridoxamine phosphate <=> Pyridoxamine. ATP + Pyridoxamine <=> ADP + Pyridoxamine phosphate (R02493, EC 2.7.1.35). Catalysed by pyridoxine kinase: 123679342.
  Pyridoxamine phosphate <=> Pyridoxamine. Pyridoxamine + Orthophosphate <=> Pyridoxamine phosphate + H2O (R02494, EC 3.1.3.74). Catalysed by pyridoxal phosphate phosphatase PHOSPHO2: 123679045.
  Tryptamine <=> Indole-3-acetaldehyde. Tryptamine + H2O + Oxygen <=> Indole-3-acetaldehyde + Ammonia + Hydrogen peroxide (R02173, EC 1.4.3.4). Catalysed by monoamine oxidase: 123681865.
  Androstenedione <=> 5alpha-Androstane-3,17-dione. 5alpha-Androstane-3,17-dione + NADP+ <=> Androstenedione + NADPH + H+ (R10242, EC 1.3.1.22). Catalysed by 3-oxo-5-alpha-steroid 4-dehydrogenase 3 / polyprenol reductase: 123684251.
  Androsterone <=> Androsterone glucuronide. Androsterone + UDP-glucuronate <=> Androsterone glucuronide + UDP (R02478, EC 2.4.1.17). Catalysed by glucuronosyltransferase: 123672869, 123677689, 123681002, 123685096, 123685439, 123688789.
  Estrone <=> Estradiol-17beta. Estradiol-17beta + NAD+ <=> Estrone + NADH + H+ (R02352, EC 1.1.1.62). Catalysed by 17beta-estradiol 17-dehydrogenase / very-long-chain 3-oxoacyl-CoA reductase: 123685958; 17beta-estradiol 17-dehydrogenase / 3alpha(17beta)-hydroxysteroid dehydrogenase (NAD+) / 3-oxoacyl-[acyl-carrier protein] reductase alpha subunit: 123682107.
  Estriol <=> 16alpha-Hydroxyestrone. Estriol + NAD+ <=> 16alpha-Hydroxyestrone + NADH + H+ (R04681, EC 1.1.1.62). Catalysed by 17beta-estradiol 17-dehydrogenase / very-long-chain 3-oxoacyl-CoA reductase: 123685958; 17beta-estradiol 17-dehydrogenase / 3alpha(17beta)-hydroxysteroid dehydrogenase (NAD+) / 3-oxoacyl-[acyl-carrier protein] reductase alpha subunit: 123682107.
  Estriol <=> 16alpha-Hydroxyestrone. Estriol + NADP+ <=> 16alpha-Hydroxyestrone + NADPH + H+ (R04682, EC 1.1.1.62). Catalysed by 17beta-estradiol 17-dehydrogenase / very-long-chain 3-oxoacyl-CoA reductase: 123685958; 17beta-estradiol 17-dehydrogenase / 3alpha(17beta)-hydroxysteroid dehydrogenase (NAD+) / 3-oxoacyl-[acyl-carrier protein] reductase alpha subunit: 123682107.
  Estrone <=> Estradiol-17beta. Estradiol-17beta + NADP+ <=> Estrone + NADPH + H+ (R02353, EC 1.1.1.62). Catalysed by 17beta-estradiol 17-dehydrogenase / very-long-chain 3-oxoacyl-CoA reductase: 123685958; 17beta-estradiol 17-dehydrogenase / 3alpha(17beta)-hydroxysteroid dehydrogenase (NAD+) / 3-oxoacyl-[acyl-carrier protein] reductase alpha subunit: 123682107.
  Thymidine <=> dTMP. dTMP + H2O <=> Thymidine + Orthophosphate (R01569, EC 3.1.3.5, 3.1.3.89). Catalysed by 5'-nucleotidase: 123679225; 5'-deoxynucleotidase: 123676086; 5'-nucleotidase: 123682371.
  Biotin <=> Biotinyl-5'-AMP. ATP + Biotin <=> Diphosphate + Biotinyl-5'-AMP (R01074, EC 6.3.4.10, 6.3.4.11, 6.3.4.15, 6.3.4.9). Catalysed by biotin---protein ligase: Hcs (123675586).
  Biotinyl-5'-AMP <=> Holo-[carboxylase]. Biotinyl-5'-AMP + Apo-[carboxylase] <=> AMP + Holo-[carboxylase] (R05145, EC 6.3.4.10, 6.3.4.11, 6.3.4.15, 6.3.4.9). Catalysed by biotin---protein ligase: Hcs.
  HCO3- <=> CO2. HCO3- + H+ <=> CO2 + H2O (R10092, EC 4.2.1.1). Catalysed by carbonic anhydrase: 123674977, 123677834; carbonic anhydrase: CAHbeta (123678870).
  S-Adenosyl-L-homocysteine <=> S-Adenosyl-L-methionine. S-Adenosyl-L-methionine + Glycine <=> S-Adenosyl-L-homocysteine + Sarcosine (R00367, EC 2.1.1.20). Catalysed by glycine N-methyltransferase: 123684239.
  6-Pyruvoyltetrahydropterin <=> 6-Lactoyl-5,6,7,8-tetrahydropterin. 6-Lactoyl-5,6,7,8-tetrahydropterin + NADP+ <=> 6-Pyruvoyltetrahydropterin + NADPH + H+ (R04285, EC 1.1.1.184, 1.1.1.21). Catalysed by aldehyde reductase: 123675816; carbonyl reductase 1: 123674559.
  6-Lactoyl-5,6,7,8-tetrahydropterin <=> Tetrahydrobiopterin. Tetrahydrobiopterin + NADP+ <=> 6-Lactoyl-5,6,7,8-tetrahydropterin + NADPH + H+ (R01813, EC 1.1.1.153). Catalysed by sepiapterin reductase: 123682898.
  Tetrahydrobiopterin <=> Dihydrobiopterin. Dihydrobiopterin + NADH + H+ <=> Tetrahydrobiopterin + NAD+ (R01793, EC 1.5.1.34). Catalysed by dihydropteridine reductase: 123686179.
  7,8-Dihydrobiopterin <=> Sepiapterin. 7,8-Dihydrobiopterin + NADP+ <=> Sepiapterin + NADPH + H+ (R02975, EC 1.1.1.153, 1.1.1.184). Catalysed by sepiapterin reductase: 123682898; carbonyl reductase 1: 123674559.
  Tetrahydrobiopterin <=> Dihydrobiopterin. Dihydrobiopterin + NADPH + H+ <=> Tetrahydrobiopterin + NADP+ (R01794, EC 1.5.1.34). Catalysed by dihydropteridine reductase: 123686179.
  Tetrahydrobiopterin <=> 4a-Hydroxytetrahydrobiopterin. L-Phenylalanine + Tetrahydrobiopterin + Oxygen <=> L-Tyrosine + 4a-Hydroxytetrahydrobiopterin (R07211, EC 1.14.16.1). Catalysed by phenylalanine-4-hydroxylase: 123682245.
  4a-Hydroxytetrahydrobiopterin <=> Dihydrobiopterin. 4a-Hydroxytetrahydrobiopterin <=> Dihydrobiopterin + H2O (R04734, EC 4.2.1.96). Catalysed by 4a-hydroxytetrahydrobiopterin dehydratase: 123678843.
  Tetrahydrobiopterin <=> 4a-Hydroxytetrahydrobiopterin. L-Tyrosine + Tetrahydrobiopterin + Oxygen <=> 3,4-Dihydroxy-L-phenylalanine + 4a-Hydroxytetrahydrobiopterin (R07212, EC 1.14.16.2). Catalysed by tyrosine 3-monooxygenase: ple.
  Tetrahydrobiopterin <=> 4a-Hydroxytetrahydrobiopterin. L-Tryptophan + Tetrahydrobiopterin + Oxygen <=> 5-Hydroxy-L-tryptophan + 4a-Hydroxytetrahydrobiopterin (R07213, EC 1.14.16.4). Catalysed by tryptophan 5-monooxygenase: 123673954.
  Tetrahydrobiopterin <=> 6-(1'-Hydroxy-2'-oxopropyl)-tetrahydropterin. Tetrahydrobiopterin + NADP+ <=> 6-(1'-Hydroxy-2'-oxopropyl)-tetrahydropterin + NADPH + H+ (R11764, EC 1.1.1.21). Catalysed by aldehyde reductase: 123675816.
  6-(1'-Hydroxy-2'-oxopropyl)-tetrahydropterin <=> 6-Pyruvoyltetrahydropterin. 6-(1'-Hydroxy-2'-oxopropyl)-tetrahydropterin + NADP+ <=> 6-Pyruvoyltetrahydropterin + NADPH + H+ (R11763, EC 1.1.1.153). Catalysed by sepiapterin reductase: 123682898.
  Tyramine <=> 4-Hydroxyphenylacetaldehyde. Tyramine + H2O + Oxygen <=> 4-Hydroxyphenylacetaldehyde + Ammonia + Hydrogen peroxide (R02382, EC 1.4.3.4). Catalysed by monoamine oxidase: 123681865.
  Very-long-chain acyl-CoA <=> Very-long-chain trans-2,3-dehydroacyl-CoA. Very-long-chain acyl-CoA + NADP+ <=> Very-long-chain trans-2,3-dehydroacyl-CoA + NADPH + H+ (R10828, EC 1.3.1.93). Catalysed by very-long-chain enoyl-CoA reductase: Sc2 (123685728).
  Sphinganine <=> Sphinganine 1-phosphate. ATP + Sphinganine <=> ADP + Sphinganine 1-phosphate (R02976, EC 2.7.1.91). Catalysed by sphingosine kinase: 123673994.
  Sphinganine 1-phosphate <=> Ethanolamine phosphate. Sphinganine 1-phosphate <=> Ethanolamine phosphate + Hexadecanal (R02464, EC 4.1.2.27). Catalysed by sphinganine-1-phosphate aldolase: 123674846.
  Ethanolamine phosphate <=> Acetaldehyde. Ethanolamine phosphate + H2O <=> Acetaldehyde + Ammonia + Orthophosphate (R00748, EC 4.2.3.2). Catalysed by ethanolamine-phosphate phospho-lyase: 123675808.
  Sphinganine <=> Dihydroceramide. Dihydroceramide + H2O <=> Fatty acid + Sphinganine (R06518, EC 3.5.1.23). Catalysed by neutral ceramidase: 123682581.
  Sphinganine <=> Sphinganine 1-phosphate. Sphinganine 1-phosphate + H2O <=> Sphinganine + Orthophosphate (R06520, EC 3.1.3.4). Catalysed by phospholipid phosphatase: 123679821; sphingosine-1-phosphate phosphatase 1: 123679601.
  Phytosphingosine <=> Phytoceramide. Phytoceramide + H2O <=> Fatty acid + Phytosphingosine (R06528, EC 3.5.1.23). Catalysed by neutral ceramidase: 123682581.
  N-Acylsphingosine <=> Ceramide 1-phosphate. ATP + N-Acylsphingosine <=> ADP + Ceramide 1-phosphate (R01495, EC 2.7.1.138). Catalysed by ceramide kinase: 123686413.
  N-Acylsphingosine <=> Sphingosine. Acyl-CoA + Sphingosine <=> CoA + N-Acylsphingosine (R01496, EC 2.3.1.291). Catalysed by sphingoid base N-palmitoyltransferase: 123675900.
  Sphingosine <=> Sphingosine 1-phosphate. Sphingosine 1-phosphate + H2O <=> Sphingosine + Orthophosphate (R06521, EC 3.1.3.4). Catalysed by phospholipid phosphatase: 123679821; sphingosine-1-phosphate phosphatase 1: 123679601.
  N-Acylsphingosine <=> Glucosylceramide. Glucosylceramide + H2O <=> D-Glucose + N-Acylsphingosine (R01498, EC 3.2.1.45). Catalysed by glucosylceramidase: 123682162; non-lysosomal glucosylceramidase: 123688591.
  N-Acylsphingosine <=> Sphingomyelin. Sphingomyelin + H2O <=> N-Acylsphingosine + Choline phosphate (R02541, EC 3.1.4.12). Catalysed by sphingomyelin phosphodiesterase 2: 123677887; sphingomyelin phosphodiesterase 4: 123680222.
  N-Acylsphingosine <=> Ceramide 1-phosphate. Ceramide 1-phosphate + H2O <=> N-Acylsphingosine + Orthophosphate (R06522, EC 3.1.3.4). Catalysed by phospholipid phosphatase: 123679821; sphingosine-1-phosphate phosphatase 1: 123679601.
  N-Acylsphingosine <=> Sphingomyelin. N-Acylsphingosine + Phosphatidylcholine <=> Sphingomyelin + 1,2-Diacyl-sn-glycerol (R08969, EC 2.7.8.27). Catalysed by sphingomyelin synthase / ceramide phosphoethanolamine synthase / phosphatidylethanolamine phospholipase C: 123672277.
  S-(Hydroxymethyl)glutathione <=> S-Formylglutathione. S-(Hydroxymethyl)glutathione + NAD+ <=> S-Formylglutathione + NADH + H+ (R06983, EC 1.1.1.284). Catalysed by S-(hydroxymethyl)glutathione dehydrogenase / alcohol dehydrogenase: Fdh.
  S-Formylglutathione <=> Formate. S-Formylglutathione + H2O <=> Formate + Glutathione (R00527, EC 3.1.2.12). Catalysed by S-formylglutathione hydrolase: 123677585.
  (GlcNAc)2 (Man)5 (Asn)1 <=> (GlcNAc)3 (Man)5 (Asn)1. UDP-N-acetyl-D-glucosamine + G00012 <=> UDP + G00013 (R05983, EC 2.4.1.101). Catalysed by alpha-1,3-mannosyl-glycoprotein beta-1,2-N-acetylglucosaminyltransferase: 123688721.
  (GalNAc)2 (GlcA)1 (S)2 <=> DWA-2. G12336 + H2O <=> DWA-2 + N-Acetylgalactosamine 4-sulfate (R07825, EC 3.2.1.35). Catalysed by hyaluronoglucosaminidase: 123675713.
  Molybdoenzyme molybdenum cofactor <=> Thio-molybdenum cofactor. Molybdoenzyme molybdenum cofactor + L-Cysteine + Reduced acceptor + H+ <=> Thio-molybdenum cofactor + L-Alanine + H2O + Acceptor (R11583, EC 2.8.1.9). Catalysed by molybdenum cofactor sulfurtransferase: mal (123681756).
  Dopamine <=> 3,4-Dihydroxyphenylacetaldehyde. Dopamine + H2O + Oxygen <=> 3,4-Dihydroxyphenylacetaldehyde + Ammonia + Hydrogen peroxide (R04300, EC 1.4.3.4). Catalysed by monoamine oxidase: 123681865.
  3-Methoxytyramine <=> 3-Methoxy-4-hydroxyphenylacetaldehyde. 3-Methoxytyramine + H2O + Oxygen <=> 3-Methoxy-4-hydroxyphenylacetaldehyde + Hydrogen peroxide + Ammonia (R04890, EC 1.4.3.4). Catalysed by monoamine oxidase: 123681865.
  3-Methoxy-4-hydroxyphenylacetaldehyde <=> Homovanillate. 3-Methoxy-4-hydroxyphenylacetaldehyde + NAD+ + H2O <=> Homovanillate + NADH + H+ (R04888, EC 1.2.1.5). Catalysed by aldehyde dehydrogenase (NAD(P)+): 123682975.
  3-Methoxy-4-hydroxyphenylacetaldehyde <=> Homovanillate. 3-Methoxy-4-hydroxyphenylacetaldehyde + NADP+ + H2O <=> Homovanillate + NADPH + H+ (R04889, EC 1.2.1.5). Catalysed by aldehyde dehydrogenase (NAD(P)+): 123682975.
  gamma-L-Glutamyl-L-cysteine <=> 5-Oxoproline + L-Cysteine (R02743, EC 4.3.2.9). Catalysed by gamma-glutamylcyclotransferase: 123671991.
  5-Oxoproline <=> L-Glutamate. ATP + 5-Oxoproline + 2 H2O <=> ADP + Orthophosphate + L-Glutamate (R00251, EC 3.5.2.9). Catalysed by 5-oxoprolinase (ATP-hydrolysing): 123681876.
  Propanoate <=> Propanoyl-CoA. ATP + Propanoate + CoA <=> AMP + Diphosphate + Propanoyl-CoA (R00925, EC 6.2.1.1, 6.2.1.17). Catalysed by acetyl-CoA synthetase: AcCoAS; propionyl-CoA synthetase: 123685698.
  D-Tagatose 6-phosphate <=> D-Tagatose 1,6-bisphosphate. D-Tagatose 6-phosphate + ATP <=> D-Tagatose 1,6-bisphosphate + ADP (R03236, EC 2.7.1.11). Catalysed by 6-phosphofructokinase 1: 123672865.
  D-Tagatose 6-phosphate <=> D-Tagatose 1,6-bisphosphate. CTP + D-Tagatose 6-phosphate <=> CDP + D-Tagatose 1,6-bisphosphate (R03237, EC 2.7.1.11). Catalysed by 6-phosphofructokinase 1: 123672865.
  D-Tagatose 6-phosphate <=> D-Tagatose 1,6-bisphosphate. UTP + D-Tagatose 6-phosphate <=> UDP + D-Tagatose 1,6-bisphosphate (R03238, EC 2.7.1.11). Catalysed by 6-phosphofructokinase 1: 123672865.
  D-Tagatose 6-phosphate <=> D-Tagatose 1,6-bisphosphate. ITP + D-Tagatose 6-phosphate <=> IDP + D-Tagatose 1,6-bisphosphate (R03239, EC 2.7.1.11). Catalysed by 6-phosphofructokinase 1: 123672865.
  D-myo-Inositol 1,4,5-trisphosphate <=> 1D-myo-Inositol 1,4-bisphosphate. D-myo-Inositol 1,4,5-trisphosphate + H2O <=> 1D-myo-Inositol 1,4-bisphosphate + Orthophosphate (R03394, EC 3.1.3.56). Catalysed by inositol polyphosphate 5-phosphatase INPP5A: 5PtaseI; inositol polyphosphate 5-phosphatase INPP5J/K: 123684510.
  1D-myo-Inositol 1,4-bisphosphate <=> myo-Inositol 4-phosphate. 1D-myo-Inositol 1,4-bisphosphate + H2O <=> myo-Inositol 4-phosphate + Orthophosphate (R03393, EC 3.1.3.57). Catalysed by inositol polyphosphate 1-phosphatase: Ipp.
  myo-Inositol 4-phosphate <=> myo-Inositol. myo-Inositol 4-phosphate + H2O <=> myo-Inositol + Orthophosphate (R01186, EC 3.1.3.25). Catalysed by myo-inositol-1(or 4)-monophosphatase: 123674104.
  D-myo-Inositol 1,4,5-trisphosphate <=> 1D-myo-Inositol 1,3,4,5-tetrakisphosphate. 1D-myo-Inositol 1,3,4,5-tetrakisphosphate + H2O <=> D-myo-Inositol 1,4,5-trisphosphate + Orthophosphate (R03434, EC 3.1.3.62). Catalysed by multiple inositol-polyphosphate phosphatase / 2,3-bisphosphoglycerate 3-phosphatase: 123682399.
  1D-myo-Inositol 1,3,4,5-tetrakisphosphate <=> 1D-myo-Inositol 1,3,4-trisphosphate. ATP + 1D-myo-Inositol 1,3,4-trisphosphate <=> ADP + 1D-myo-Inositol 1,3,4,5-tetrakisphosphate (R03428, EC 2.7.1.159). Catalysed by inositol-1,3,4-trisphosphate 5/6-kinase / inositol-tetrakisphosphate 1-kinase: 123674475.
  D-myo-Inositol 1,4,5-trisphosphate <=> 1D-myo-Inositol 1,4,5,6-tetrakisphosphate. ATP + D-myo-Inositol 1,4,5-trisphosphate <=> ADP + 1D-myo-Inositol 1,4,5,6-tetrakisphosphate (R05800, EC 2.7.1.151). Catalysed by inositol-polyphosphate multikinase: Ipk2.
  1D-myo-Inositol 1,4,5,6-tetrakisphosphate <=> 1D-myo-Inositol 1,3,4,5,6-pentakisphosphate. ATP + 1D-myo-Inositol 1,4,5,6-tetrakisphosphate <=> ADP + 1D-myo-Inositol 1,3,4,5,6-pentakisphosphate (R05801, EC 2.7.1.151). Catalysed by inositol-polyphosphate multikinase: Ipk2.
  4-Aminobutyraldehyde <=> 4-Aminobutanoate. 4-Aminobutyraldehyde + NADP+ + H2O <=> 4-Aminobutanoate + NADPH + H+ (R01986, EC 1.2.1.3). Catalysed by aldehyde dehydrogenase (NAD+): 123675514, 123681657, 123682976, 123687641; aldehyde dehydrogenase family 7 member A1: Aldh7A1.
  4-Aminobutyraldehyde <=> 4-Aminobutanoate. 4-Aminobutyraldehyde + NAD+ + H2O <=> 4-Aminobutanoate + NADH + H+ (R02549, EC 1.2.1.3). Catalysed by aldehyde dehydrogenase (NAD+): 123675514, 123681657, 123682976, 123687641; aldehyde dehydrogenase family 7 member A1: Aldh7A1.
  Putrescine <=> N-Acetylputrescine. Acetyl-CoA + Putrescine <=> CoA + N-Acetylputrescine (R01154, EC 2.3.1.57). Catalysed by diamine N-acetyltransferase: 123677388.
  Spermidine <=> Spermine. S-Adenosylmethioninamine + Spermidine <=> 5'-Methylthioadenosine + Spermine (R02869, EC 2.5.1.22). Catalysed by spermine synthase: 123676954.
  5-Hydroxy-N-formylkynurenine <=> 5-Hydroxykynurenine. 5-Hydroxy-N-formylkynurenine + H2O <=> 5-Hydroxykynurenine + Formate (R04911, EC 3.5.1.9). Catalysed by arylformamidase: 123688995.
  L-Noradrenaline <=> 3,4-Dihydroxymandelaldehyde. L-Noradrenaline + H2O + Oxygen <=> 3,4-Dihydroxymandelaldehyde + Ammonia + Hydrogen peroxide (R02532, EC 1.4.3.4). Catalysed by monoamine oxidase: 123681865.
  3,4-Dihydroxymandelaldehyde <=> L-Adrenaline. L-Adrenaline + H2O + Oxygen <=> 3,4-Dihydroxymandelaldehyde + Methylamine + Hydrogen peroxide (R02919, EC 1.4.3.4). Catalysed by monoamine oxidase: 123681865.
  L-Metanephrine <=> 3-Methoxy-4-hydroxyphenylglycolaldehyde. L-Metanephrine + H2O + Oxygen <=> 3-Methoxy-4-hydroxyphenylglycolaldehyde + Hydrogen peroxide + Methylamine (R04894, EC 1.4.3.4). Catalysed by monoamine oxidase: 123681865.
  3-Methoxy-4-hydroxyphenylglycolaldehyde <=> 3-Methoxy-4-hydroxymandelate. 3-Methoxy-4-hydroxyphenylglycolaldehyde + NAD+ + H2O <=> 3-Methoxy-4-hydroxymandelate + NADH + H+ (R04891, EC 1.2.1.5). Catalysed by aldehyde dehydrogenase (NAD(P)+): 123682975.
  3-Methoxy-4-hydroxyphenylglycolaldehyde <=> 3-Methoxy-4-hydroxymandelate. 3-Methoxy-4-hydroxyphenylglycolaldehyde + NADP+ + H2O <=> 3-Methoxy-4-hydroxymandelate + NADPH + H+ (R04892, EC 1.2.1.5). Catalysed by aldehyde dehydrogenase (NAD(P)+): 123682975.
  3,4-Dihydroxymandelaldehyde <=> 3,4-Dihydroxyphenylethyleneglycol. 3,4-Dihydroxyphenylethyleneglycol + NAD+ <=> 3,4-Dihydroxymandelaldehyde + NADH + H+ (R04880, EC 1.1.1.1). Catalysed by S-(hydroxymethyl)glutathione dehydrogenase / alcohol dehydrogenase: Fdh.
  3,4-Dihydroxymandelaldehyde <=> 3,4-Dihydroxymandelate. 3,4-Dihydroxymandelaldehyde + NAD+ + H2O <=> 3,4-Dihydroxymandelate + NADH + H+ (R04882, EC 1.2.1.5). Catalysed by aldehyde dehydrogenase (NAD(P)+): 123682975.
  3,4-Dihydroxymandelaldehyde <=> 3,4-Dihydroxymandelate. 3,4-Dihydroxymandelaldehyde + NADP+ + H2O <=> 3,4-Dihydroxymandelate + NADPH + H+ (R04883, EC 1.2.1.5). Catalysed by aldehyde dehydrogenase (NAD(P)+): 123682975.
  L-Normetanephrine <=> 3-Methoxy-4-hydroxyphenylglycolaldehyde. L-Normetanephrine + H2O + Oxygen <=> 3-Methoxy-4-hydroxyphenylglycolaldehyde + Ammonia + Hydrogen peroxide (R04893, EC 1.4.3.4). Catalysed by monoamine oxidase: 123681865.
  L-Glutamate 5-semialdehyde <=> L-Glutamate. L-Glutamate 5-semialdehyde + NAD+ + H2O <=> L-Glutamate + NADH + H+ (R00245, EC 1.2.1.88). Catalysed by 1-pyrroline-5-carboxylate dehydrogenase: P5CDh1.
  3'-Phosphoadenylyl sulfate <=> Adenylyl sulfate. 3'-Phosphoadenylyl sulfate + H2O <=> Adenylyl sulfate + Orthophosphate (R00508, EC 3.1.3.7). Catalysed by Golgi-resident PAP phosphatase: 123672343.
  D-Galactose <=> Galactitol. D-Galactose + NADH + H+ <=> Galactitol + NAD+ (R01093, EC 1.1.1.21). Catalysed by aldehyde reductase: 123675816.
  D-Galactose <=> Galactitol. D-Galactose + NADPH + H+ <=> Galactitol + NADP+ (R01095, EC 1.1.1.21). Catalysed by aldehyde reductase: 123675816.
  sn-Glycerol 3-phosphate <=> Glycerone phosphate. sn-Glycerol 3-phosphate + NAD+ <=> Glycerone phosphate + NADH + H+ (R00842, EC 1.1.1.8). Catalysed by glycerol-3-phosphate dehydrogenase (NAD+): Gpdh1 (123674851).
  sn-Glycerol 3-phosphate <=> Glycerol. ATP + Glycerol <=> ADP + sn-Glycerol 3-phosphate (R00847, EC 2.7.1.30). Catalysed by glycerol kinase: Gk1 (123672870).
  sn-Glycerol 3-phosphate <=> Glycerone phosphate. sn-Glycerol 3-phosphate + FAD <=> Glycerone phosphate + FADH2 (R00848, EC 1.1.5.3). Catalysed by glycerol-3-phosphate dehydrogenase: Gpo1 (123677847).
  Acylglycerone phosphate <=> O-Alkylglycerone phosphate. Acylglycerone phosphate + Long-chain alcohol <=> O-Alkylglycerone phosphate + Long-chain acid anion (R04311, EC 2.5.1.26). Catalysed by alkyldihydroxyacetonephosphate synthase: 123681691.
  2-Acetyl-1-alkyl-sn-glycero-3-phosphocholine <=> 1-Organyl-2-lyso-sn-glycero-3-phosphocholine. Acetyl-CoA + 1-Organyl-2-lyso-sn-glycero-3-phosphocholine <=> CoA + 2-Acetyl-1-alkyl-sn-glycero-3-phosphocholine (R03437, EC 2.3.1.67). Catalysed by lysophosphatidylcholine acyltransferase / lyso-PAF acetyltransferase: 123672312.
  1-Organyl-2-lyso-sn-glycero-3-phosphocholine <=> 1-Radyl-2-acyl-sn-glycero-3-phosphocholine. Acyl-CoA + 1-Organyl-2-lyso-sn-glycero-3-phosphocholine <=> CoA + 1-Radyl-2-acyl-sn-glycero-3-phosphocholine (R03438, EC 2.3.1.23). Catalysed by lysophosphatidylcholine acyltransferase / lyso-PAF acetyltransferase: 123672312.
  1-Organyl-2-lyso-sn-glycero-3-phosphocholine <=> 1-Radyl-2-acyl-sn-glycero-3-phosphocholine. 1-Radyl-2-acyl-sn-glycero-3-phosphocholine + H2O <=> 1-Organyl-2-lyso-sn-glycero-3-phosphocholine + Carboxylate (R07387, EC 3.1.1.4). Catalysed by phospholipase B1, membrane-associated: 123671152; calcium-independent phospholipase A2: iPLA2-VIA.
  2-Acetyl-1-alkyl-sn-glycero-3-phosphocholine <=> 1-Organyl-2-lyso-sn-glycero-3-phosphocholine. 2-Acetyl-1-alkyl-sn-glycero-3-phosphocholine + H2O <=> 1-Organyl-2-lyso-sn-glycero-3-phosphocholine + Acetate (R04452, EC 3.1.1.47). Catalysed by platelet-activating factor acetylhydrolase: 123682102; platelet-activating factor acetylhydrolase IB subunit alpha: Lis-1 (123682985).
  1,2-Diacyl-sn-glycerol <=> Phosphatidate. ATP + 1,2-Diacyl-sn-glycerol <=> ADP + Phosphatidate (R02240, EC 2.7.1.107). Catalysed by diacylglycerol kinase (ATP): 123678788, rdgA (123682060), Dgkepsilon (123682130).
  N-Acetyl-D-glucosamine 6-phosphate <=> D-Glucosamine 6-phosphate. N-Acetyl-D-glucosamine 6-phosphate + H2O <=> D-Glucosamine 6-phosphate + Acetate (R02059, EC 3.5.1.25). Catalysed by N-acetylglucosamine-6-phosphate deacetylase: 123683922.
  3-(Methylthio)propanoate <=> 1,2-Dihydroxy-5-(methylthio)pent-1-en-3-one. 1,2-Dihydroxy-5-(methylthio)pent-1-en-3-one + Oxygen <=> 3-(Methylthio)propanoate + Formate + CO (R07363, EC 1.13.11.53). Catalysed by 1,2-dihydroxy-3-keto-5-methylthiopentene dioxygenase: Adi1.
  Phytic acid <=> 1-Diphosinositol pentakisphosphate. ATP + Phytic acid <=> ADP + 1-Diphosinositol pentakisphosphate (R05799, EC 2.7.4.24). Catalysed by inositol-hexakisphosphate/diphosphoinositol-pentakisphosphate 1-kinase: l(1)G0196 (123684082).
  1-Diphosinositol pentakisphosphate <=> 1D-myo-Inositol 1,5-bis(diphosphate) 2,3,4,6-tetrakisphosphate. ATP + 1-Diphosinositol pentakisphosphate <=> ADP + 1D-myo-Inositol 1,5-bis(diphosphate) 2,3,4,6-tetrakisphosphate (R10548, EC 2.7.4.21). Catalysed by inositol-hexakisphosphate 5-kinase: Ip6k (123681107).
  Phytic acid <=> 5-PP-InsP5. ATP + Phytic acid <=> ADP + 5-PP-InsP5 (R09087, EC 2.7.4.21). Catalysed by inositol-hexakisphosphate 5-kinase: Ip6k.
  5-PP-InsP5 <=> 1D-myo-Inositol 1,5-bis(diphosphate) 2,3,4,6-tetrakisphosphate. ATP + 5-PP-InsP5 <=> ADP + 1D-myo-Inositol 1,5-bis(diphosphate) 2,3,4,6-tetrakisphosphate (R08964, EC 2.7.4.24). Catalysed by inositol-hexakisphosphate/diphosphoinositol-pentakisphosphate 1-kinase: l(1)G0196.
  1-Acylglycerol <=> 1-Acyl-sn-glycerol 3-phosphate. ATP + 1-Acylglycerol <=> ADP + 1-Acyl-sn-glycerol 3-phosphate (R02757, EC 2.7.1.94). Catalysed by acylglycerol kinase: Mulk (123688894).
  1-Acylglycerol <=> 1,2-Diacyl-sn-glycerol. Acyl-CoA + 1-Acylglycerol <=> CoA + 1,2-Diacyl-sn-glycerol (R03755, EC 2.3.1.22). Catalysed by 2-acylglycerol O-acyltransferase 1: 123676529.
  1-Acylglycerol <=> 1,2-Diacyl-sn-glycerol. 2,3-Dehydroacyl-CoA + 1-Acylglycerol <=> CoA + 1,2-Diacyl-sn-glycerol (R03756, EC 2.3.1.22). Catalysed by 2-acylglycerol O-acyltransferase 1: 123676529.
  Globotriaosylceramide <=> Globoside. H2O + Globoside <=> N-Acetyl-D-galactosamine + Globotriaosylceramide (R05963, EC 3.2.1.52). Catalysed by hexosaminidase: Hexo1.
  Globoside <=> IV4-alpha-Gal-Gb4Cer. UDP-D-galactose + Globoside <=> UDP + IV4-alpha-Gal-Gb4Cer (R11376, EC 2.4.1.228). Catalysed by lactosylceramide 4-alpha-galactosyltransferase: 123683327.
  NORint <=> NOR2 antigen. UDP-D-galactose + NORint <=> UDP + NOR2 antigen (R11377, EC 2.4.1.228). Catalysed by lactosylceramide 4-alpha-galactosyltransferase: 123683327.
  GM3 <=> GM2. GM2 + H2O <=> GM3 + N-Acetyl-D-galactosamine (R06004, EC 3.2.1.52). Catalysed by hexosaminidase: Hexo1.
  Phosphatidylethanolamine <=> Phosphatidate. Phosphatidylethanolamine + H2O <=> Ethanolamine + Phosphatidate (R02051, EC 3.1.4.4). Catalysed by phospholipase D1/2: 123685396; phospholipase D3/4: 123672701.
  CDP-diacylglycerol <=> Phosphatidylglycerophosphate. CDP-diacylglycerol + sn-Glycerol 3-phosphate <=> CMP + Phosphatidylglycerophosphate (R01801, EC 2.7.8.5). Catalysed by CDP-diacylglycerol---glycerol-3-phosphate 3-phosphatidyltransferase: stet (123683325).
  CDP-diacylglycerol + Phosphatidylglycerol <=> Cardiolipin. Phosphatidylglycerol + CDP-diacylglycerol <=> Cardiolipin + CMP (R02030, EC 2.7.8.41). Catalysed by cardiolipin synthase (CMP-forming): CLS (123671704).
  D-Glucose 6-phosphate <=> D-Glucose. ATP + D-Glucose <=> ADP + D-Glucose 6-phosphate (R00299, EC 2.7.1.1). Catalysed by hexokinase: 123673106, 123675913, 123676042.
  D-Glucose 6-phosphate <=> D-Fructose 6-phosphate (R00771, EC 5.3.1.9). Catalysed by glucose-6-phosphate isomerase: 123670665.
  Lactosylceramide sulfate <=> Gangliotriaosylceramide-II3 sulfate. Gangliotriaosylceramide-II3 sulfate + H2O <=> Lactosylceramide sulfate + N-Acetyl-D-galactosamine (R12963, EC 3.2.1.52). Catalysed by hexosaminidase: Hexo1.
  Glutathione <=> Cys-Gly. Glutathione + H2O <=> Cys-Gly + L-Glutamate (R00494, EC 3.4.19.13). Catalysed by gamma-glutamyltranspeptidase / glutathione hydrolase: 123676052.
  Cys-Gly <=> Glycine + L-Cysteine. Cys-Gly + H2O <=> L-Cysteine + Glycine (R00899, EC 3.4.11.1, 3.4.11.2). Catalysed by aminopeptidase N: 123670633, 123679207; cytosol aminopeptidase: 123683311.
  Glutathione <=> (5-L-Glutamyl)-L-amino acid. Glutathione + L-Amino acid <=> Cys-Gly + (5-L-Glutamyl)-L-amino acid (R01262, EC 2.3.2.2). Catalysed by gamma-glutamyltranspeptidase / glutathione hydrolase: 123676052.
  (5-L-Glutamyl)-L-amino acid <=> 5-Oxoproline. (5-L-Glutamyl)-L-amino acid <=> 5-Oxoproline + L-Amino acid (R03749, EC 4.3.2.9). Catalysed by gamma-glutamylcyclotransferase: 123671991.
  Glutathione <=> R-S-Glutathione. RX + Glutathione <=> Halide + R-S-Glutathione (R03522, EC 2.5.1.18). Catalysed by prostaglandin-H2 D-isomerase / glutathione transferase: GstS1 (123672189).
  R-S-Glutathione <=> R-S-Cysteinylglycine. R-S-Glutathione + H2O <=> R-S-Cysteinylglycine + L-Glutamate (R03916, EC 2.3.2.2). Catalysed by gamma-glutamyltranspeptidase / glutathione hydrolase: 123676052.
  R-S-Cysteinylglycine <=> S-Substituted L-cysteine. R-S-Cysteinylglycine + H2O <=> S-Substituted L-cysteine + Glycine (R04951, EC 3.4.11.1, 3.4.11.2). Catalysed by aminopeptidase N: 123670633, 123679207; cytosol aminopeptidase: 123683311.
  Glutathione <=> 5-Oxoproline + Cys-Gly. Glutathione <=> Cys-Gly + 5-Oxoproline (R11861, EC 4.3.2.7). Catalysed by glutathione-specific gamma-glutamylcyclotransferase: 123670957, 123685777.
  Glutathione disulfide <=> Glutathione. 2 Glutathione + ROOH <=> Glutathione disulfide + H2O + ROH (R12578, EC 1.11.1.27). Catalysed by peroxiredoxin 6: 123672639.
  Lc4Cer <=> IV2Fuc-Lc4Cer. GDP-L-fucose + Lc4Cer <=> GDP + IV2Fuc-Lc4Cer (R06156, EC 2.4.1.69). Catalysed by galactoside 2-L-fucosyltransferase 1/2: 123688825.
  (Gal)3 (Glc)1 (GlcNAc)1 (Cer)1 <=> Type IB glycolipid. GDP-L-fucose + G00038 <=> GDP + Type IB glycolipid (R06170, EC 2.4.1.69). Catalysed by galactoside 2-L-fucosyltransferase 1/2: 123688825.
  IV3Gala-nLc4-Cer <=> Type II B antigen. GDP-L-fucose + IV3Gala-nLc4-Cer <=> GDP + Type II B antigen (R06027, EC 2.4.1.-). Catalysed by galactoside 2-L-fucosyltransferase 1/2: 123688825.
  Paragloboside <=> IV2Fuc-nLc4Cer. GDP-L-fucose + Paragloboside <=> GDP + IV2Fuc-nLc4Cer (R06024, EC 2.4.1.69). Catalysed by galactoside 2-L-fucosyltransferase 1/2: 123688825.
  Paragloboside <=> IV4Gala-nLc4-Cer. UDP-D-galactose + Paragloboside <=> UDP + IV4Gala-nLc4-Cer (R11375, EC 2.4.1.228). Catalysed by lactosylceramide 4-alpha-galactosyltransferase: 123683327.
  Dolichyl diphosphate <=> Dolichyl phosphate. Dolichyl diphosphate + H2O <=> Dolichyl phosphate + Orthophosphate (R01004, EC 3.6.1.43). Catalysed by dolichyldiphosphatase: 123679196.
  Peptide <=> L-Proline. Peptide + H2O <=> L-Proline + Peptide (R00135, EC 3.4.11.5). Catalysed by cytosol aminopeptidase: 123683311.
  Pyridoxal <=> Pyridoxal phosphate. Pyridoxal phosphate + H2O <=> Pyridoxal + Orthophosphate (R00173, EC 3.1.3.74). Catalysed by pyridoxal phosphate phosphatase PHOSPHO2: 123679045.
  L-Asparagine <=> L-Aspartate. L-Asparagine + H2O <=> L-Aspartate + Ammonia (R00485, EC 3.5.1.1). Catalysed by L-asparaginase / beta-aspartyl-peptidase: 123683312.
  L-Asparagine <=> L-Aspartate. ATP + L-Aspartate + L-Glutamine + H2O <=> AMP + Diphosphate + L-Asparagine + L-Glutamate (R00578, EC 6.3.5.4). Catalysed by asparagine synthase (glutamine-hydrolysing): 123677519.
  IDP <=> IMP. IDP + H2O <=> IMP + Orthophosphate (R00961, EC 3.6.1.6). Catalysed by ectonucleoside triphosphate diphosphohydrolase 5/6: 123684322; soluble calcium-activated nucleotidase 1: 123682150.
  ITP <=> IDP. ATP + IDP <=> ADP + ITP (R00722, EC 2.7.4.6). Catalysed by nucleoside-diphosphate kinase: awd; adenylate/nucleoside-diphosphate kinase: 123679913.
  Ethanol <=> Acetaldehyde. Ethanol + NADP+ <=> Acetaldehyde + NADPH + H+ (R00746, EC 1.1.1.2). Catalysed by alcohol dehydrogenase (NADP+): 123670668.
  Ethanol <=> Acetaldehyde. Ethanol + NAD+ <=> Acetaldehyde + NADH + H+ (R00754, EC 1.1.1.1). Catalysed by S-(hydroxymethyl)glutathione dehydrogenase / alcohol dehydrogenase: Fdh.
  P1,P4-Bis(5'-uridyl) tetraphosphate <=> UTP. P1,P4-Bis(5'-uridyl) tetraphosphate + H2O <=> UTP + UMP (R00969, EC 3.6.1.17). Catalysed by bis(5'-nucleosidyl)-tetraphosphatase: Apf.
  Dolichyl phosphate D-mannose <=> GDP-mannose + Dolichyl phosphate. GDP-mannose + Dolichyl phosphate <=> GDP + Dolichyl phosphate D-mannose (R01009, EC 2.4.1.83). Catalysed by dolichol-phosphate mannosyltransferase: Dpm1 (123671653); dolichol-phosphate mannosyltransferase subunit 3: Dpm3 (123676888).
  D-Ribose <=> D-Ribose 5-phosphate. ATP + D-Ribose <=> ADP + D-Ribose 5-phosphate (R01051, EC 2.7.1.15). Catalysed by ribokinase: 123681938.
  ADP-ribose <=> D-Ribose 5-phosphate. ADP-ribose + H2O <=> AMP + D-Ribose 5-phosphate (R01054, EC 3.6.1.13). Catalysed by ADP-ribose diphosphatase: 123682601.
  Histamine <=> L-Histidine. L-Histidine <=> Histamine + CO2 (R01167, EC 4.1.1.22). Catalysed by histidine decarboxylase: 123677740.
  P1,P4-Bis(5'-guanosyl) tetraphosphate <=> GTP. P1,P4-Bis(5'-guanosyl) tetraphosphate + H2O <=> GTP + GMP (R01232, EC 3.6.1.17). Catalysed by bis(5'-nucleosidyl)-tetraphosphatase: Apf.
  2-Oxosuccinamate <=> Oxaloacetate. 2-Oxosuccinamate + H2O <=> Oxaloacetate + Ammonia (R00348, EC 3.5.1.3). Catalysed by omega-amidase: 123673739.
  Acyl-[acyl-carrier protein] <=> trans-2,3-Dehydroacyl-[acyl-carrier protein]. Acyl-[acyl-carrier protein] + NADP+ <=> trans-2,3-Dehydroacyl-[acyl-carrier protein] + NADPH + H+ (R01404, EC 1.3.1.-). Catalysed by fatty acid synthase, animal type: FASN1; mitochondrial enoyl-[acyl-carrier protein] reductase / trans-2-enoyl-CoA reductase: 123682377.
  D-Xylose <=> D-Xylonolactone. D-Xylose + NADP+ <=> D-Xylonolactone + NADPH + H+ (R01430, EC 1.1.1.179). Catalysed by dihydrodiol dehydrogenase / D-xylose 1-dehydrogenase (NADP): 123673037.
  D-Xylose <=> Xylitol. Xylitol + NADP+ <=> D-Xylose + NADPH + H+ (R01431, EC 1.1.1.21). Catalysed by aldehyde reductase: 123675816.
  Cob(I)alamin <=> Cobamide coenzyme. ATP + Cob(I)alamin <=> Triphosphate + Cobamide coenzyme (R01492, EC 2.5.1.17). Catalysed by cob(I)alamin adenosyltransferase: 123680185.
